# Protein export - Yersinia pseudotuberculosis IP 32953 (serotype I)
KEGG pathway yps03060
Organism: Yersinia pseudotuberculosis IP 32953 (serotype I) (Prokaryotes > Bacteria > Enterobacteria > Yersinia)
Genes are placed on KEGG's reference pathway by orthology. The organism may not use every step.
Class: Genetic Information Processing > Folding, sorting and degradation

Genes
- secY (YPTB3678): preprotein translocase SecY subunit [K03076]
- secB (YPTB0277): preprotein translocase SecE subunit [K03073]
- secG (YPTB0477): protein-export membrane protein segG [K03075]
- secD (YPTB0930): preprotein translocase, IISP family, part of the channel [K03072]
- secF (YPTB0931): preprotein translocase, IISP family, membrane subunit [K03074]
- yajC (YPTB0929): putative preprotein translocase IISP family, membrane subunit [K03210]
- yidC (YPTB3948): Oxa1 family transporter [K03217]
- secA (YPTB0697): Type II general secretory pathway preprotein translocase ATPase subunit secA [K03070; EC 7.4.2.8]
- secB (YPTB0063): protein-export protein [K03071]
- secM (YPTB0696): secretion monitor precursor [K13301]
- ffh (YPTB0833): 4.5S-RNP protein (ffh), GTP binding export factor, part of signal recognition particle with 4.5S RNA [K03106; EC 3.6.5.4]
- ffs (YPTB_RNA_86): SRP RNA [K01983]
- ftsY (YPTB0221): cell division protein [K03110]
- tatA (YPTB0258): Sec-independent protein translocase protein TatA [K03116]
- tatB (YPTB0259): Sec-independent protein translocase protein TatB [K03117]
- tatC (YPTB0260): Sec-independent protein translocase protein TatC [K03118]
- tatE (YPTB1090): sec-independent protein translocase protein [K03425]
- lepB (YPTB2891): signal peptidase I [K03100; EC 3.4.21.89]
- lspA (YPTB0618): prolipoprotein signal peptidase (SPase II) [K03101; EC 3.4.23.36]
